Propanoate metabolism - Klebsiella pneumoniae 34618
KEGG pathway kpnu00640
Organism: Klebsiella pneumoniae 34618 (Prokaryotes > Bacteria > Enterobacteria > Klebsiella)
The steps and any description are KEGG's general ones. This genome's genes are matched to them by orthology.
Class: Metabolism > Carbohydrate metabolism

Reactions:
* Propenoyl-CoA <=> 3-Hydroxypropionyl-CoA. 3-Hydroxypropionyl-CoA <=> Propenoyl-CoA + H2O (R03045, EC 4.2.1.17). Catalysed by enoyl-CoA hydratase: LI86_14255; 3-hydroxyacyl-CoA dehydrogenase / enoyl-CoA hydratase / 3-hydroxybutyryl-CoA epimerase: fadJ (LI86_07450); 3-hydroxyacyl-CoA dehydrogenase / enoyl-CoA hydratase / 3-hydroxybutyryl-CoA epimerase / enoyl-CoA isomerase: fadB (LI86_25560).
* 3-Oxopropanoate => Acetyl-CoA. 3-Oxopropanoate + CoA + NAD+ <=> Acetyl-CoA + CO2 + NADH + H+ (R00705, EC 1.2.1.18, 1.2.1.27). Catalysed by malonate-semialdehyde dehydrogenase (acetylating) / methylmalonate-semialdehyde dehydrogenase: LI86_23755.
* 3-Oxopropanoate => Acetyl-CoA. 3-Oxopropanoate + CoA + NADP+ <=> Acetyl-CoA + CO2 + NADPH + H+ (R00706, EC 1.2.1.18). Catalysed by malonate-semialdehyde dehydrogenase (acetylating) / methylmalonate-semialdehyde dehydrogenase: LI86_23755.
* (Z)-But-2-ene-1,2,3-tricarboxylate <=> (2S,3R)-3-Hydroxybutane-1,2,3-tricarboxylate. (2S,3R)-3-Hydroxybutane-1,2,3-tricarboxylate <=> (Z)-But-2-ene-1,2,3-tricarboxylate + H2O (R04425, EC 4.2.1.99). Catalysed by aconitate hydratase 2 / 2-methylisocitrate dehydratase: LI86_22105.
* Propanoyl-CoA <=> Propionyladenylate. Propionyladenylate + CoA <=> AMP + Propanoyl-CoA (R00926, EC 6.2.1.1). Catalysed by acetyl-CoA synthetase: LI86_24830.
* Propionyladenylate <=> Propanoate. ATP + Propanoate <=> Diphosphate + Propionyladenylate (R01354, EC 6.2.1.1). Catalysed by acetyl-CoA synthetase: LI86_24830.
* Propanoyl phosphate <=> Propanoyl-CoA. Propanoyl-CoA + Orthophosphate <=> Propanoyl phosphate + CoA (R00921, EC 2.3.1.222, 2.3.1.8). Catalysed by phosphate acetyltransferase: LI86_07635; phosphate propanoyltransferase: LI86_05075.
* 2-Oxobutanoate <=> Propanoyl-CoA. 2-Oxobutanoate + CoA <=> Propanoyl-CoA + Formate (R06987, EC 2.3.1.54). Catalysed by formate C-acetyltransferase: LI86_09840, LI86_17380.
* Enzyme N6-(dihydrolipoyl)lysine => Enzyme N6-(lipoyl)lysine. Enzyme N6-(dihydrolipoyl)lysine + NAD+ <=> Enzyme N6-(lipoyl)lysine + NADH + H+ (R07618, EC 1.8.1.4). Catalysed by dihydrolipoyl dehydrogenase: LI86_22130, LI86_21335.
* Propanoate <=> Propanoyl-CoA. Acetyl-CoA + Propanoate <=> Acetate + Propanoyl-CoA (R00928, EC 2.8.3.1). Catalysed by propionate CoA-transferase: LI86_13005.
* Propanoate <=> Propanoyl phosphate. ATP + Propanoate <=> ADP + Propanoyl phosphate (R01353, EC 2.7.2.1, 2.7.2.15). Catalysed by acetate kinase: LI86_07640; propionate kinase: LI86_09835; propionate kinase: LI86_05025.
* Propenoyl-CoA => Propanoyl-CoA. Propanoyl-CoA + NADP+ <=> Propenoyl-CoA + NADPH + H+ (R00919, EC 1.3.1.-). Catalysed by acrylyl-CoA reductase (NADPH): LI86_09025.
* beta-Alanine <=> 3-Oxopropanoate. beta-Alanine + 2-Oxoglutarate <=> 3-Oxopropanoate + L-Glutamate (R00908, EC 2.6.1.19). Catalysed by 4-aminobutyrate aminotransferase: LI86_01480; 4-aminobutyrate aminotransferase / (S)-3-amino-2-methylpropionate transaminase / 5-aminovalerate transaminase: LI86_21405.
* Acetyl-CoA => Malonyl-CoA. ATP + Acetyl-CoA + HCO3- <=> ADP + Orthophosphate + Malonyl-CoA (R00742, EC 6.4.1.2). Catalysed by acetyl-CoA carboxylase, biotin carboxylase subunit: LI86_02430; acetyl-CoA carboxylase carboxyl transferase subunit alpha: LI86_21695; acetyl-CoA carboxylase carboxyl transferase subunit beta: LI86_07535; acetyl-CoA carboxylase biotin carboxyl carrier protein: LI86_02435.
* (S)-Methylmalonate semialdehyde => Propanoyl-CoA. (S)-Methylmalonate semialdehyde + CoA + NAD+ <=> Propanoyl-CoA + CO2 + NADH + H+ (R00935, EC 1.2.1.27). Catalysed by malonate-semialdehyde dehydrogenase (acetylating) / methylmalonate-semialdehyde dehydrogenase: LI86_23755.
* Succinate <=> Succinyl-CoA. ATP + Succinate + CoA <=> ADP + Orthophosphate + Succinyl-CoA (R00405, EC 6.2.1.5). Catalysed by succinyl-CoA synthetase alpha subunit: LI86_18395; succinyl-CoA synthetase beta subunit: sucC (LI86_18400).
* 2-Hydroxybutanoic acid <=> 2-Oxobutanoate. 2-Hydroxybutanoic acid + NAD+ <=> 2-Oxobutanoate + NADH + H+ (R01000, EC 1.1.1.27). Catalysed by L-lactate dehydrogenase: ldh (LI86_13350).
* Glycerone phosphate => Methylglyoxal. Glycerone phosphate <=> Methylglyoxal + Orthophosphate (R01016, EC 4.2.3.3). Catalysed by methylglyoxal synthase: mgsA (LI86_17090).
* Methylglyoxal => Hydroxyacetone. Methylglyoxal + NADPH + H+ <=> Hydroxyacetone + NADP+ (R02528, EC 1.1.1.-). Catalysed by NADP-dependent alcohol dehydrogenase: LI86_03630.
* Hydroxyacetone => Propane-1,2-diol. Propane-1,2-diol + NAD+ <=> Hydroxyacetone + NADH + H+ (R10717, EC 1.1.1.6). Catalysed by glycerol dehydrogenase: gldA (LI86_26080), gldA (LI86_03290).
* Propane-1,2-diol <=> (S)-Lactaldehyde. Propane-1,2-diol + NAD+ <=> (S)-Lactaldehyde + NADH + H+ (R02257, EC 1.1.1.77). Catalysed by lactaldehyde reductase: LI86_05320.
* Methylglyoxal => Hydroxyacetone. Methylglyoxal + NADH + H+ <=> Hydroxyacetone + NAD+ (R10718, EC 1.1.1.-). Catalysed by methylglyoxal reductase: LI86_16035.
* (S)-Lactaldehyde <=> Methylglyoxal. (S)-Lactaldehyde + NAD+ <=> Methylglyoxal + NADH + H+ (R10715, EC 1.1.1.6). Catalysed by glycerol dehydrogenase: gldA.
* Propane-1,2-diol => Propanal. Propane-1,2-diol <=> Propanal + H2O (R02376, EC 4.2.1.28). Catalysed by propanediol dehydratase large subunit: pduC (LI86_05110); propanediol dehydratase medium subunit: pduD (LI86_05105); propanediol dehydratase small subunit: pduE (LI86_05100).
* Propanal => Propane-1-ol. Propane-1-ol + NAD+ <=> Propanal + NADH + H+ (R02377, EC 1.1.1.202). Catalysed by 1,3-propanediol dehydrogenase: LI86_03310; 1-propanol dehydrogenase: LI86_05050.
* Propanal => Propanoyl-CoA. Propanal + NAD+ + CoA <=> Propanoyl-CoA + NADH + H+ (R09097, EC 1.2.1.87). Catalysed by propionaldehyde dehydrogenase: LI86_05055.
* (S)-Lactate <=> Lactoyl-CoA. Lactoyl-CoA + Propanoate <=> (S)-Lactate + Propanoyl-CoA (R01449, EC 2.8.3.1). Catalysed by propionate CoA-transferase: LI86_13005.
